Arginine biosynthesis - Geobacillus sp. 12AMOR1
KEGG pathway gea00220
Organism: Geobacillus sp. 12AMOR1 (Prokaryotes > Bacteria > Bacilli > Geobacillus)
Genes are placed on KEGG's reference pathway by orthology. The organism may not use every step.
Class: Metabolism > Amino acid metabolism

Ornithine biosynthesis, glutamate => ornithine (module M00028, complete in this genome):
(1) L-Glutamate => N-Acetyl-L-glutamate. Acetyl-CoA + L-Glutamate <=> CoA + N-Acetyl-L-glutamate (R00259, EC 2.3.1.1). Catalysed by amino-acid N-acetyltransferase: argA (GARCT_03302); glutamate N-acetyltransferase / amino-acid N-acetyltransferase: argJ (GARCT_00764).
(2) N-Acetyl-L-glutamate => N-Acetyl-L-glutamate 5-phosphate. ATP + N-Acetyl-L-glutamate <=> ADP + N-Acetyl-L-glutamate 5-phosphate (R02649, EC 2.7.2.8). Catalysed by acetylglutamate kinase: argB (GARCT_00765).
(3) N-Acetyl-L-glutamate 5-phosphate => N-Acetyl-L-glutamate 5-semialdehyde. N-Acetyl-L-glutamate 5-semialdehyde + Orthophosphate + NADP+ <=> N-Acetyl-L-glutamate 5-phosphate + NADPH + H+ (R03443, EC 1.2.1.38). Catalysed by N-acetyl-gamma-glutamyl-phosphate reductase: argC (GARCT_00763).
(4) N-Acetyl-L-glutamate 5-semialdehyde => N-Acetylornithine. N-Acetylornithine + 2-Oxoglutarate <=> N-Acetyl-L-glutamate 5-semialdehyde + L-Glutamate (R02283, EC 2.6.1.11). Catalysed by acetylornithine/N-succinyldiaminopimelate aminotransferase: argD (GARCT_00766).
(5) N-Acetylornithine <=> L-Ornithine. N-Acetylornithine + L-Glutamate <=> L-Ornithine + N-Acetyl-L-glutamate (R02282, EC 2.3.1.35). Catalysed by glutamate N-acetyltransferase / amino-acid N-acetyltransferase: argJ.

Arginine biosynthesis, ornithine => arginine (module M00844, complete in this genome):
(1) Carbamoyl phosphate + L-Ornithine => L-Citrulline. Carbamoyl phosphate + L-Ornithine <=> Orthophosphate + L-Citrulline (R01398, EC 2.1.3.3). Catalysed by ornithine carbamoyltransferase: argF (GARCT_00769).
(2) L-Citrulline + L-Aspartate => N-(L-Arginino)succinate. ATP + L-Citrulline + L-Aspartate <=> AMP + Diphosphate + N-(L-Arginino)succinate (R01954, EC 6.3.4.5). Catalysed by argininosuccinate synthase: argG (GARCT_02812).
(3) N-(L-Arginino)succinate => L-Arginine + Fumarate. N-(L-Arginino)succinate <=> Fumarate + L-Arginine (R01086, EC 4.3.2.1). Catalysed by argininosuccinate lyase: argH1 (GARCT_02811).

Ornithine-ammonia cycle (module M00978, partly present):
(1) Ammonia => L-Glutamine. ATP + L-Glutamate + Ammonia <=> ADP + Orthophosphate + L-Glutamine (R00253, EC 6.3.1.2). Catalysed by glutamine synthetase: glnA_1 (GARCT_01334), glnA_2 (GARCT_01643).
(2) L-Glutamine => Carbamoyl phosphate. 2 ATP + L-Glutamine + HCO3- + H2O <=> 2 ADP + Orthophosphate + L-Glutamate + Carbamoyl phosphate (R00575, EC 6.3.5.5). Catalysed by carbamoyl-phosphate synthase large subunit: carB_1 (GARCT_00768), carB_2 (GARCT_01164), GARCT_03171; carbamoyl-phosphate synthase small subunit: carA_1 (GARCT_00767), carA_2 (GARCT_01163).
(3) Carbamoyl phosphate => L-Citrulline. Reaction R01398 (argF), as in step 1 of module M00844.
(4) L-Citrulline => N-(L-Arginino)succinate. Reaction R01954 (argG), as in step 2 of module M00844.
(5) N-(L-Arginino)succinate => L-Arginine. Reaction R01086 (argH1), as in step 3 of module M00844.
(6) L-Arginine => CO2 + Ammonia. Reaction R13308. No gene is listed for this step.

Further reactions:
- L-Arginine => L-Ornithine + Urea. L-Arginine + H2O <=> L-Ornithine + Urea (R00551, EC 3.5.3.1). Catalysed by arginase: rocF (GARCT_00184).
- L-Glutamate <=> Ammonia. L-Glutamate + NAD+ + H2O <=> 2-Oxoglutarate + Ammonia + NADH + H+ (R00243, EC 1.4.1.2). Catalysed by glutamate dehydrogenase: gudB (GARCT_02212).
- L-Arginine <=> L-Citrulline. 2 L-Arginine + 3 Reduced flavodoxin + 4 Oxygen <=> 2 L-Citrulline + 2 Nitric oxide + 3 Oxidized flavodoxin + 4 H2O (R11711, EC 1.14.14.47). Catalysed by nitric-oxide synthase, bacterial: nos (GARCT_01674).
- L-Glutamine => Ammonia. L-Glutamine + H2O <=> L-Glutamate + Ammonia (R00256, EC 3.5.1.2, 6.3.5.5). Catalysed by glutaminase: glsA (GARCT_02083); carbamoyl-phosphate synthase large subunit: carB_1, carB_2, GARCT_03171; carbamoyl-phosphate synthase small subunit: carA_1, carA_2; phosphoribosylformylglycinamidine synthase subunit PurQ / glutaminase: purQ (GARCT_00322).
- Urea => Ammonia + HCO3-. Urea + 2 H2O <=> HCO3- + 2 Ammonia (R13420, EC 3.5.1.5). Catalysed by urease subunit alpha: ureC (GARCT_01901); urease subunit beta: ureB (GARCT_01902); urease subunit gamma: ureA (GARCT_01903).
- 2-Oxoglutarate => L-Glutamate. L-Aspartate + 2-Oxoglutarate <=> Oxaloacetate + L-Glutamate (R00355, EC 2.6.1.1). Catalysed by aspartate aminotransferase: GARCT_02149.

Modules complete in this genome:
- Ornithine biosynthesis, glutamate => ornithine (M00028)
- Arginine biosynthesis, ornithine => arginine (M00844)
